One subsystem of Psychrobacter_sp_S10_bc08_testmultiplegenomes (TheMEMOLab/SalmonMicrobialGenomeAtlas_SMGA), a genome-scale metabolic model of an organism or community that the file does not name: 21 reactions and 17 genes.

- chorismate + L-glutamine -> 4-amino-4-deoxychorismate + L-glutamate in the cytosol. 4-amino-4-deoxychorismate synthase (EC 2.6.1.85), encoded by Psychrobacter_sp._S10_bc08__testmultiplegenomes.RAST.CDS.2163 or Psychrobacter_sp._S10_bc08__testmultiplegenomes.RAST.CDS.1128.
- 4-amino-4-deoxychorismate -> 4-Aminobenzoate + H+ + Pyruvate in the cytosol. 4-aminobenzoate synthase (EC 4.1.3.38), encoded by Psychrobacter_sp._S10_bc08__testmultiplegenomes.RAST.CDS.635.
- 2-Amino-4-hydroxy-6-hydroxymethyl-7,8-dihydropteridine + 4-Aminobenzoate -> Dihydropteroate + H2O in the cytosol. dihydropteroate synthase, encoded by Psychrobacter_sp._S10_bc08__testmultiplegenomes.RAST.CDS.1330 or Psychrobacter_sp._S10_bc08__testmultiplegenomes.RAST.CDS.664.
- ATP + Dihydropteroate + L-glutamate -> ADP + 7,8-Dihydrofolate + H+ + phosphate in the cytosol. dihydrofolate synthase (EC 6.3.2.12, 6.3.2.17), encoded by Psychrobacter_sp._S10_bc08__testmultiplegenomes.RAST.CDS.203 and Psychrobacter_sp._S10_bc08__testmultiplegenomes.RAST.CDS.203.
- 7,8-Dihydrofolate + NADP+ <-> Folate + NADPH in the cytosol. dihydrofolate reductase, encoded by Psychrobacter_sp._S10_bc08__testmultiplegenomes.RAST.CDS.2045 or Psychrobacter_sp._S10_bc08__testmultiplegenomes.RAST.CDS.979.
- 7,8-Dihydrofolate + H+ + NADPH <-> NADP+ + 5,6,7,8-Tetrahydrofolate in the cytosol. Dihydrofolate Reductase (EC 1.5.1.3), encoded by Psychrobacter_sp._S10_bc08__testmultiplegenomes.RAST.CDS.2045 or Psychrobacter_sp._S10_bc08__testmultiplegenomes.RAST.CDS.979.
- N2-Formyl-N1-(5-phospho-D-ribosyl)glycinamide + 2 H+ + 5,6,7,8-Tetrahydrofolate <-> N1-(5-Phospho-D-ribosyl)glycinamide + H2O + 5,10-Methenyltetrahydrofolate in the cytosol. rxn03005, encoded by Psychrobacter_sp._S10_bc08__testmultiplegenomes.RAST.CDS.1500.
- 5-formyltetrahydrofolate(2-) + H+ <-> H2O + 5,10-Methenyltetrahydrofolate in the cytosol. aminomethyltransferase, encoded by Psychrobacter_sp._S10_bc08__testmultiplegenomes.RAST.CDS.437.
- H2O + 5,10-Methenyltetrahydrofolate <-> 10-Formyltetrahydrofolate + H+ in the cytosol. Methenyltetrahydrofolate Cyclohydrolase (EC 1.5.1.15, 3.5.4.9), encoded by Psychrobacter_sp._S10_bc08__testmultiplegenomes.RAST.CDS.22.
- 10-Formyltetrahydrofolate + ATP + 4 L-glutamate -> 10-formyltetrahydrofolate-[Glu](5) + ADP + 3 H2O + H+ + phosphate in the cytosol. Folylpolyglutamate Synthetase (10Fthf), encoded by Psychrobacter_sp._S10_bc08__testmultiplegenomes.RAST.CDS.203 and Psychrobacter_sp._S10_bc08__testmultiplegenomes.RAST.CDS.203.
- 10-Formyltetrahydrofolate + H2O -> Formate + H+ + 5,6,7,8-Tetrahydrofolate in the cytosol. formyltetrahydrofolate deformylase (EC 3.5.1.10), encoded by Psychrobacter_sp._S10_bc08__testmultiplegenomes.RAST.CDS.1361.
- 5,10-Methylenetetrahydrofolate + NADP+ <-> 5,10-Methenyltetrahydrofolate + NADPH in the cytosol. Methylenetetrahydrofolate Dehydrogenase (NADP) (EC 1.5.1.5), encoded by Psychrobacter_sp._S10_bc08__testmultiplegenomes.RAST.CDS.22.
- 2-Amino-4-hydroxy-6-hydroxymethyl-7,8-dihydropteridine diphosphate + 4-Aminobenzoate -> Dihydropteroate + Diphosphate in the cytosol. dihydropteroate synthase (EC 2.5.1.15), encoded by Psychrobacter_sp._S10_bc08__testmultiplegenomes.RAST.CDS.1330 or Psychrobacter_sp._S10_bc08__testmultiplegenomes.RAST.CDS.664.
- Dihydroneopterin -> 2-Amino-4-hydroxy-6-hydroxymethyl-7,8-dihydropteridine + glycolaldehyde in the cytosol. dihydroneopterin aldolase, encoded by Psychrobacter_sp._S10_bc08__testmultiplegenomes.RAST.CDS.2451.
- 2-Amino-4-hydroxy-6-hydroxymethyl-7,8-dihydropteridine + ATP -> 2-Amino-4-hydroxy-6-hydroxymethyl-7,8-dihydropteridine diphosphate + AMP + H+ in the cytosol. 2-amino-4-hydroxy-6-hydroxymethyldihydropteridine diphosphokinase, encoded by Psychrobacter_sp._S10_bc08__testmultiplegenomes.RAST.CDS.664.
- 5-formyltetrahydrofolate(2-) + ATP -> ADP + 5,10-Methenyltetrahydrofolate + phosphate in the cytosol. 5-Formethyltetrahydrofolate Cyclo-Ligase (EC 6.3.3.2), encoded by Psychrobacter_sp._S10_bc08__testmultiplegenomes.RAST.CDS.1464.
- 5-Methyltetrahydrofolate + NADP+ <-> 2 H+ + 5,10-Methylenetetrahydrofolate + NADPH in the cytosol. methylenetetrahydrofolate reductase NADPH2, encoded by Psychrobacter_sp._S10_bc08__testmultiplegenomes.RAST.CDS.2155.
- GTP + H2O -> Formamidopyrimidine nucleoside triphosphate in the cytosol. GTP 7, 8-8, 9-Dihydrolase (EC 3.5.4.16), encoded by Psychrobacter_sp._S10_bc08__testmultiplegenomes.RAST.CDS.2180.
- Formamidopyrimidine nucleoside triphosphate + H2O -> 2,5-Diaminopyrimidine nucleoside triphosphate + Formate + H+ in the cytosol. Formamidopyrimidine Nucleoside Triphosphate 7, 8-8, 9-Dihydrolase (EC 3.5.4.16), encoded by Psychrobacter_sp._S10_bc08__testmultiplegenomes.RAST.CDS.2180.
- 2,5-Diaminopyrimidine nucleoside triphosphate -> 2,5-Diamino-6-(5-triphosphoryl-3,4-trihydroxy-2-oxopentyl)- amino-4-oxopyrimidine in the cytosol. GTP 7, 8-8, 9-Dihydrolase (EC 3.5.4.16), encoded by Psychrobacter_sp._S10_bc08__testmultiplegenomes.RAST.CDS.2180.
- 7,8-dihydroneopterin 3-triphosphate(4-) + H2O -> 2,5-Diamino-6-(5-triphosphoryl-3,4-trihydroxy-2-oxopentyl)- amino-4-oxopyrimidine in the cytosol. 2-Amino-4-Hydroxy-6- (Erythro-1, 2, 3-Trihydroxypropyl) Dihydropteridine Triphosphate 7, 8-8, 9-Dihydrolase (EC 3.5.4.16), encoded by Psychrobacter_sp._S10_bc08__testmultiplegenomes.RAST.CDS.2581 or Psychrobacter_sp._S10_bc08__testmultiplegenomes.RAST.CDS.2180.

Genes: Psychrobacter_sp._S10_bc08__testmultiplegenomes.RAST.CDS.635, Psychrobacter_sp._S10_bc08__testmultiplegenomes.RAST.CDS.2163, Psychrobacter_sp._S10_bc08__testmultiplegenomes.RAST.CDS.1128, Psychrobacter_sp._S10_bc08__testmultiplegenomes.RAST.CDS.2045, Psychrobacter_sp._S10_bc08__testmultiplegenomes.RAST.CDS.979, Psychrobacter_sp._S10_bc08__testmultiplegenomes.RAST.CDS.203, Psychrobacter_sp._S10_bc08__testmultiplegenomes.RAST.CDS.2451, Psychrobacter_sp._S10_bc08__testmultiplegenomes.RAST.CDS.1330, Psychrobacter_sp._S10_bc08__testmultiplegenomes.RAST.CDS.664, Psychrobacter_sp._S10_bc08__testmultiplegenomes.RAST.CDS.437, Psychrobacter_sp._S10_bc08__testmultiplegenomes.RAST.CDS.1464, Psychrobacter_sp._S10_bc08__testmultiplegenomes.RAST.CDS.1361, Psychrobacter_sp._S10_bc08__testmultiplegenomes.RAST.CDS.2155, Psychrobacter_sp._S10_bc08__testmultiplegenomes.RAST.CDS.22, Psychrobacter_sp._S10_bc08__testmultiplegenomes.RAST.CDS.1500, Psychrobacter_sp._S10_bc08__testmultiplegenomes.RAST.CDS.2180, Psychrobacter_sp._S10_bc08__testmultiplegenomes.RAST.CDS.2581

Subsystem: Folate metabolism